Biosynthesis of unsaturated fatty acids in Deinococcus peraridilitoris (strain DSM 19664 / LMG 22246 / CIP 109416 / KR-200)
Subsystem of Path2Models BMID000000142150, a genome-scale metabolic model of Deinococcus peraridilitoris (strain DSM 19664 / LMG 22246 / CIP 109416 / KR-200). It holds 8 reactions and 10 genes.
The model assigns no subsystems; reactions are grouped by the KEGG pathway of their KEGG reaction, so a group may be only a fragment of its pathway. Arrows are two-way because the pipeline did not curate directions.

reaction | equation | compartment | EC | gene rule | PMID
Acyl-[acyl-carrier-protein],hydrogen-donor:oxygen oxidoreductase | Oleoyl-[acyl-carrier protein] + 2 H2O + an oxidized electron acceptor <-> Octadecanoyl-[acyl-carrier protein] + AH2 + dioxygen | intracellular | 1.14.19.2 | Deipe_2637 | -
R07765 | H(+) + NADH(2-) + (2E)-Octadecenoyl-[acp] <-> Octadecanoyl-[acyl-carrier protein] + NAD(+) | intracellular | 1.3.1.93 | Deipe_2154 | -
steroyl-CoA,hydrogen-donor:oxygen oxidoreductase | 2 H(+) + 2 ferrocytochrome b5 + stearoyl-CoA(4-) + dioxygen <-> 2 ferricytochrome b5 + 2 H2O + oleoyl-CoA(4-) | intracellular | 1.14.19.1 | Deipe_2637 | -
R07764 | H2O + (2E)-Octadecenoyl-[acp] <-> 3-Hydroxyoctadecanoyl-[acp] | intracellular | 4.2.1.134 | Deipe_1763 | -
R07763 | H(+) + 3-Oxostearoyl-[acp] + NADPH <-> 3-Hydroxyoctadecanoyl-[acp] + NADP(+) | intracellular | 1.1.1.100 | Deipe_0233 or Deipe_1101 or Deipe_2216 or Deipe_3226 or Deipe_4328 | -
R07759 | H(+) + 3-oxooctadecanoyl-CoA(4-) + NADPH <-> 3-hydroxyoctadecanoyl-CoA(4-) + NADP(+) | intracellular | 1.1.1.-, 1.1.1.211, 1.1.1.330 | Deipe_0233 or Deipe_1101 or Deipe_2216 or Deipe_3226 or Deipe_4328 | -
R07762 | CO(2) + 3-Oxostearoyl-[acp] + holo-[acyl-carrier protein] <-> carboxyacetyl-[acyl-carrier protein] + palmitoyl-[acyl-carrier protein] | intracellular | 2.3.1.179, 2.3.1.199, 2.3.1.41 | Deipe_1099 | -
Palmitoyl-CoA hydrolase | H2O + palmitoyl-CoA <-> H(+) + palmitate + CoA | intracellular | 3.1.2.2, 3.1.2.22 | Deipe_0790 | -

Genes: Deipe_2637, Deipe_2154, Deipe_1763, Deipe_1099, Deipe_0233, Deipe_1101, Deipe_2216, Deipe_3226, Deipe_4328, Deipe_0790